Exchange/demand reaction in Stenotrophomonas maltophilia EPM1
Subsystem of AGORA2 Stenotrophomonas maltophilia EPM1, a genome-scale metabolic model of Stenotrophomonas maltophilia EPM1, version 2.01. It holds 119 reactions and 114 genes.

1. Demand for ATP, Cytosolic (DM_atp_c_)
   ATP + Water => ADP + proton + hydrogenphosphate  (cytosol)

2. DNA replication (dreplication)
   => DNA replication  (cytosol)
   Genes: EPM1_RS07245 and (EPM1_RS07285 or WP_005413900.1) and (WP_005413468.1 or WP_005414210.1) and EPM1_RS12895 and unknown gene and (EPM1_RS02395 or WP_005414607.1) and (WP_005412030.1 or EPM1_RS18795) and (EPM1_RS00095 or WP_005411733.1) and (dnaA [WP_005411730.1] or EPM1_RS00110) and EPM1_RS05640 and EPM1_RS07260 and EPM1_RS02345 and unknown gene and (EPM1_RS15960 or WP_005412451.1) and EPM1_RS13985 and EPM1_RS06725 and (WP_005408464.1 or EPM1_RS15245) and EPM1_RS14140 and EPM1_RS00605 and unknown gene and EPM1_RS16065 and (EPM1_RS00105 or EPM1_RS21975) and EPM1_RS06720

3. Protein biosynthesis (pbiosynthesis)
   => Protein biosynthesis  (cytosol)
   Genes: EPM1_RS14805 and EPM1_RS16795 and EPM1_RS14820 and EPM1_RS16880 and EPM1_RS07240 and EPM1_RS16775 and unknown gene and EPM1_RS16725 and EPM1_RS16815 and EPM1_RS16820 and EPM1_RS16770 and EPM1_RS14665 and EPM1_RS07235 and EPM1_RS16780 and EPM1_RS07470 and EPM1_RS16885 and EPM1_RS16740 and EPM1_RS01840 and EPM1_RS16805 and EPM1_RS18780 and EPM1_RS16750 and EPM1_RS11330 and EPM1_RS16855 and EPM1_RS19010 and EPM1_RS16860 and EPM1_RS18920 and EPM1_RS16825 and EPM1_RS16710 and EPM1_RS06180 and EPM1_RS00425 and EPM1_RS17880 and EPM1_RS12740 and EPM1_RS01845 and EPM1_RS04540 and EPM1_RS16785 and EPM1_RS00590 and EPM1_RS10990 and EPM1_RS16790 and EPM1_RS14835 and EPM1_RS07230 and EPM1_RS04005 and EPM1_RS05730 and EPM1_RS11995 and EPM1_RS16830 and unknown gene and EPM1_RS05630 and EPM1_RS06170 and EPM1_RS14650 and EPM1_RS16875 and unknown gene and EPM1_RS14065 and EPM1_RS00115 and EPM1_RS16720 and EPM1_RS07215 and (WP_005414602.1 or EPM1_RS02430) and EPM1_RS06120 and EPM1_RS16800 and EPM1_RS00585 and EPM1_RS16840 and EPM1_RS06510 and EPM1_RS16755 and unknown gene and EPM1_RS16765 and EPM1_RS14830 and EPM1_RS16810 and EPM1_RS16835 and EPM1_RS16745 and EPM1_RS16760 and EPM1_RS06175 and EPM1_RS16730 and EPM1_RS14355 and EPM1_RS05565 and unknown gene and EPM1_RS00420 and EPM1_RS06160 and EPM1_RS19210 and EPM1_RS16010

4. RNA transcription (rtranscription)
   => RNA transcription  (cytosol)
   Genes: (rpoD [WP_005411179.1] or EPM1_RS02490) and (EPM1_RS00120 or WP_043035331.1) and EPM1_RS16715 and EPM1_RS16865 and EPM1_RS16870 and EPM1_RS06100 and unknown genes and EPM1_RS03230 and unknown gene and EPM1_RS14655 and (EPM1_RS05185 or rnc [WP_005410600.1])

Boundary reactions, cytosol, leaves the system: 2-(Hydroxymethyl)phenol; 4-Hydroxy-benzyl alcohol; 5-deoxyribose; 5-Methylthio-D-ribose.

Boundary reactions, extracellular space, both ways: 1,5-Diaminopentane; meso-2,6-Diaminoheptanedioate; 2-Hydroxyphenylacetate; 5-Fluorouracil; 7-Aminoclonazepam; chenodeoxycholate; Acetate; Acetoacetate; N-acetyl-D-glucosamine; 2-Oxoglutarate; D-alanine; L-alanine; 7-Amino Nitrozepam; Arbutin; L-arginine; Arsenobetaine; arsenite; arsenate; Butyrate; benzoate; Benzamide; calcium(2+); Cob(I)alamin; Cadmium; cellobiose; Chloramphenicol; Choline; Cholate; Citrate; Chloride; Carbon dioxide; Co2+; Cu2+; Clonazepam; deoxycholic acid; laurate; glycochenodeoxycholate; Diacetyl; 5-Fluorocytosine; Fe2+; Fe3+; D-Fructose; Fumarate; D-Galactose; galactitol; D-Glucosamine; glycolaldehyde; glycocholate; D-glucose; L-glutamate; Glycine; glycine betaine; Glycerol 3-phosphate; proton; Water; Hexadecanoate (n-C16:0); Hg2+; L-histidine; Hypoxanthine; potassium; D-lactate; L-lactate; Lactose; L-lysine; L-malate; Maltose; D-Mannose; D-Methionine; L-methionine; L-methionine-R-sulfoxide; L-Methionine Sulfoxide; magnesium; Mn2+; D-Mannitol; Sodium; Nitrosochloramphenicol; Ammonium; NMN; Nitrazepam, Benzalin, Neozepam; O2; octadecanoate (n-C18:0); Ornithine; oxalate(2-); Lead; Protoheme; hydrogenphosphate; Propionate; Diphosphate; L-proline; Putrescine; Pyruvate; R406; R788 (Fostamatinib); Salicin; D-glucitol; D-serine; L-serine; sulfate; Spermidine; Succinate; Sucrose; Taurine; taurocholate; taurochenodeoxycholate; Taurodeoxycholic acid; Trehalose; tetradecanoate (n-C14:0); aldehydo-D-xylose; Zinc.

Boundary reactions, cytosol, both ways: Produced biomass; Peptidoglycan polymer (n-1 subunits).